One subsystem of P2_G8 (Mvgnu/glyclact), a genome-scale metabolic model of an organism or community that the file does not name: 27 reactions and 20 genes.
The model file names no subsystems; reactions are grouped by the subsystem or pathway that their identifiers have in BiGG, VMH, KEGG or MetaCyc, so a group may be only a fragment of its pathway.

- L-Aspartate + GTP + IMP -> N6-(1,2-Dicarboxyethyl)-AMP + GDP + 2 H+ + Phosphate in the cytosol. Adenylosuccinate synthase (EC 6.3.4.4), encoded by MBJDDIIC_02280.
- N6-(1,2-Dicarboxyethyl)-AMP <-> AMP + Fumarate in the cytosol. Adenylsuccinate lyase (EC 4.3.2.2), encoded by MBJDDIIC_02282.
- (S)-2-[5-Amino-1-(5-phospho-D-ribosyl)imidazole-4-carboxamido]succinate <-> 5-Amino-1-(5-Phospho-D-ribosyl)imidazole-4-carboxamide + Fumarate in the cytosol. Adenylosuccinate lyase (EC 4.3.2.2), encoded by MBJDDIIC_02282.
- 10-Formyltetrahydrofolate + 5-Amino-1-(5-Phospho-D-ribosyl)imidazole-4-carboxamide <-> 5-Formamido-1-(5-phospho-D-ribosyl)imidazole-4-carboxamide + 5,6,7,8-Tetrahydrofolate in the cytosol. Phosphoribosylaminoimidazolecarboxamide formyltransferase (EC 2.1.2.3), encoded by MBJDDIIC_00235.
- H2O + IMP <-> 5-Formamido-1-(5-phospho-D-ribosyl)imidazole-4-carboxamide in the cytosol. IMP cyclohydrolase (EC 2.1.2.3, 3.5.4.10), encoded by MBJDDIIC_00235.
- 10-Formyltetrahydrofolate + N1-(5-Phospho-D-ribosyl)glycinamide <-> N2-Formyl-N1-(5-phospho-D-ribosyl)glycinamide + H+ + 5,6,7,8-Tetrahydrofolate in the cytosol. Phosphoribosylglycinamide formyltransferase (EC 2.1.2.2), encoded by MBJDDIIC_00234 or MBJDDIIC_01249.
- ATP + N2-Formyl-N1-(5-phospho-D-ribosyl)glycinamide + L-Glutamine + H2O -> ADP + 2-(Formamido)-N1-(5-phospho-D-ribosyl)acetamidine + L-Glutamate + 2 H+ + Phosphate in the cytosol. Phosphoribosylformylglycinamidine synthase (EC 6.3.5.3), encoded by MBJDDIIC_00225 or MBJDDIIC_01235.
- ATP + 2-(Formamido)-N1-(5-phospho-D-ribosyl)acetamidine -> ADP + 5-amino-1-(5-phospho-D-ribosyl)imidazole + H+ + Phosphate in the cytosol. Phosphoribosylaminoimidazole synthase (EC 6.3.3.1), encoded by MBJDDIIC_00228 or MBJDDIIC_01249.
- (S)-Dihydroorotate + Fumarate -> Orotate + Succinate in the cytosol. Fumarate dependent DHORD (EC 1.3.98.1), encoded by MBJDDIIC_02133.
- Orotidine 5'-phosphate + Diphosphate <-> Orotate + 5-Phospho-alpha-D-ribose 1-diphosphate in the cytosol. Orotate phosphoribosyltransferase (EC 2.4.2.10), encoded by MBJDDIIC_01525.
- L-Glutamine + H2O + 5-Phospho-alpha-D-ribose 1-diphosphate -> L-Glutamate + Diphosphate + 5-Phospho-beta-D-ribosylamine in the cytosol. Glutamine phosphoribosyldiphosphate amidotransferase (EC 2.4.2.14), encoded by MBJDDIIC_00227.
- ATP + Glycine + 5-Phospho-beta-D-ribosylamine <-> ADP + N1-(5-Phospho-D-ribosyl)glycinamide + H+ + Phosphate in the cytosol. Phosphoribosylglycinamide synthase (EC 6.3.4.13), encoded by MBJDDIIC_00236 or MBJDDIIC_01249.
- ATP + Formate + N1-(5-Phospho-D-ribosyl)glycinamide -> ADP + N2-Formyl-N1-(5-phospho-D-ribosyl)glycinamide + H+ + Phosphate in the cytosol. GAR transformylase-T (EC 2.1.2.-), encoded by MBJDDIIC_01249.
- L-Aspartate + Carbamoyl phosphate -> N-Carbamoyl-L-aspartate + H+ + Phosphate in the cytosol. Aspartate carbamoyltransferase (EC 2.1.3.2), encoded by MBJDDIIC_01145.
- (S)-Dihydroorotate + H2O <-> N-Carbamoyl-L-aspartate + H+ in the cytosol. Dihydroorotase (EC 3.5.2.3), encoded by MBJDDIIC_01145.
- ATP + L-Glutamine + H2O + UTP -> ADP + CTP + L-Glutamate + 2 H+ + Phosphate in the cytosol. CTP synthase (glutamine) (EC 6.3.4.2), encoded by MBJDDIIC_01092.
- (S)-Dihydroorotate + Ubiquinone-8 -> Orotate + Ubiquinol-8 in the cytosol. Dihydoorotic acid dehydrogenase (quinone8), encoded by MBJDDIIC_02133.
- (S)-Dihydroorotate + Menaquinone 8 -> Menaquinol 8 + Orotate in the cytosol. Dihydroorotic acid (menaquinone-8), encoded by MBJDDIIC_02133.
- (S)-Dihydroorotate + O2 -> Hydrogen peroxide + Orotate in the cytosol. Dihydoorotic acid dehydrogenase  irreversible (EC 1.3.99.11), encoded by MBJDDIIC_02133.
- H2O + IMP + NAD+ -> H+ + NADH + Xanthosine 5'-phosphate in the cytosol. IMP dehydrogenase (EC 1.1.1.205), encoded by MBJDDIIC_00171 or MBJDDIIC_02482.
- ATP + Ammonium + Xanthosine 5'-phosphate -> AMP + GMP + 2 H+ + Diphosphate in the cytosol. GMP synthase (EC 6.3.5.2), encoded by MBJDDIIC_01674.
- DATP + GMP <-> DADP + GDP in the cytosol. Guanylate kinase  GMPdATP (EC 2.7.4.8), no gene assigned.
- ATP + L-Glutamine + H2O + Xanthosine 5'-phosphate -> AMP + L-Glutamate + GMP + 2 H+ + Diphosphate in the cytosol. GMP synthase (EC 6.3.5.2), encoded by MBJDDIIC_01674.
- H+ + Orotidine 5'-phosphate -> CO2 + UMP in the cytosol. Orotidine-5'-phosphate decarboxylase (EC 4.1.1.23), encoded by MBJDDIIC_01525.
- 5-amino-1-(5-phospho-D-ribosyl)imidazole-4-carboxylate + L-Aspartate + ATP -> (S)-2-[5-Amino-1-(5-phospho-D-ribosyl)imidazole-4-carboxamido]succinate + ADP + H+ + Phosphate in the cytosol. Phosphoribosylaminoimidazolesuccinocarboxamide synthase (EC 6.3.2.6), encoded by MBJDDIIC_00226.
- ATP + Pseudouridine -> ADP + H+ + Pseudouridine 5 phosphate in the cytosol. Pseudouridine kinase, no gene assigned.
- Alpha-D-Ribose 5-phosphate + Uracil <-> H2O + Pseudouridine 5 phosphate in the cytosol. YUMP synthetase, encoded by MBJDDIIC_02475 or MBJDDIIC_02567.

Genes: MBJDDIIC_02282, MBJDDIIC_02280, MBJDDIIC_00235, MBJDDIIC_01145, MBJDDIIC_01092, MBJDDIIC_02133, MBJDDIIC_00234, MBJDDIIC_01249, MBJDDIIC_00227, MBJDDIIC_01674, MBJDDIIC_00171, MBJDDIIC_02482, MBJDDIIC_01525, MBJDDIIC_00236, MBJDDIIC_00228, MBJDDIIC_00226, MBJDDIIC_00225, MBJDDIIC_01235, MBJDDIIC_02475, MBJDDIIC_02567

Subsystem: Purine and Pyrimidine Biosynthesis